iGC535_Benzene (cristalzucsd/Nitrosomonaseuropaea): Tyrosine, Tryptophan, and Phenylalanine Metabolism
Organism: an organism or community that the file does not name
19 reactions and 20 genes.
The model file names no subsystems; reactions are grouped by the subsystem or pathway that their identifiers have in BiGG, VMH, KEGG or MetaCyc, so a group may be only a fragment of its pathway.

1. 3-deoxy-D-arabino-heptulosonate 7-phosphate synthetase, EC 2.5.1.54
   D-Erythrose 4-phosphate + H2O + Phosphoenolpyruvate => 2-Dehydro-3-deoxy-D-arabino-heptonate 7-phosphate + Phosphate  (cytosol)
   Genes: ALW85_RS04350

2. 3-dehydroquinate synthase, EC 4.2.3.4
   2-Dehydro-3-deoxy-D-arabino-heptonate 7-phosphate => 3-Dehydroquinate + Phosphate  (cytosol)
   Genes: ALW85_RS10315

3. 3-dehydroquinate dehydratase, irreversible, EC 4.2.1.10
   3-Dehydroquinate <=> 3-Dehydroshikimate + H2O  (cytosol)
   Genes: ALW85_RS03410

4. Shikimate dehydrogenase, EC 1.1.1.25, 1.1.1.282
   3-Dehydroshikimate + H+ + NADPH <=> NADP+ + Shikimate  (cytosol)
   Genes: ALW85_RS08495

5. Shikimate kinase, EC 2.7.1.71
   ATP + Shikimate => ADP + H+ + Shikimate 5-phosphate  (cytosol)
   Genes: ALW85_RS10310

6. 3-phosphoshikimate 1-carboxyvinyltransferase, EC 2.5.1.19
   Phosphoenolpyruvate + Shikimate 5-phosphate <=> 5-O-(1-Carboxyvinyl)-3-phosphoshikimate + Phosphate  (cytosol)
   Genes: ALW85_RS10215

7. Chorismate synthase, EC 4.2.3.5
   5-O-(1-Carboxyvinyl)-3-phosphoshikimate => Chorismate + Phosphate  (cytosol)
   Genes: ALW85_RS09775

8. Anthranilate synthase, EC 4.1.3.27
   Chorismate + L-Glutamine => Anthranilate + L-Glutamate + H+ + Pyruvate  (cytosol)
   Genes: ALW85_RS00085 and ALW85_RS11225

9. Anthranilate phosphoribosyltransferase, EC 2.4.2.18
   Anthranilate + 5-Phospho-alpha-D-ribose 1-diphosphate => Diphosphate + N-(5-Phospho-D-ribosyl)anthranilate  (cytosol)
   Genes: ALW85_RS00080

10. Phosphoribosylanthranilate isomerase (irreversible), EC 5.3.1.24
   N-(5-Phospho-D-ribosyl)anthranilate <=> 1-(2-Carboxyphenylamino)-1-deoxy-D-ribulose 5-phosphate  (cytosol)
   Genes: ALW85_RS03615

11. Indole-3-glycerol-phosphate synthase, EC 4.1.1.48
   1-(2-Carboxyphenylamino)-1-deoxy-D-ribulose 5-phosphate + H+ => C'-(3-Indolyl)-glycerol 3-phosphate + CO2 + H2O  (cytosol)
   Genes: ALW85_RS00075

12. Tryptophan synthase (indoleglycerol phosphate), EC 4.2.1.20
   C'-(3-Indolyl)-glycerol 3-phosphate + L-Serine => Glyceraldehyde 3-phosphate + H2O + L-Tryptophan  (cytosol)
   Genes: ALW85_RS03620 and ALW85_RS03625

13. Tryptophan synthase (indoleglycerol phosphate), EC 4.1.2.8, 4.2.1.20
   C'-(3-Indolyl)-glycerol 3-phosphate => Glyceraldehyde 3-phosphate + Indole  (cytosol)
   Genes: ALW85_RS03620 and ALW85_RS03625

14. Tryptophan synthase (indole), EC 4.2.1.122, 4.2.1.20
   Indole + L-Serine => H2O + L-Tryptophan  (cytosol)
   Genes: ALW85_RS03620 and ALW85_RS03625

15. Phenylalanine transaminase, EC 2.6.1.1, 2.6.1.5, 2.6.1.57
   2-Oxoglutarate + L-Phenylalanine <=> L-Glutamate + Phenylpyruvate  (cytosol)
   Genes: ALW85_RS04105 or ALW85_RS09855 or ALW85_RS01775 or ALW85_RS03390

16. Tyrosine transaminase, EC 2.6.1.1, 2.6.1.5, 2.6.1.57
   2-Oxoglutarate + L-Tyrosine <=> 3-(4-Hydroxyphenyl)pyruvate + L-Glutamate  (cytosol)
   Genes: ALW85_RS04105 or ALW85_RS03390 or ALW85_RS01775

17. Chorismate mutase, EC 5.4.99.5
   Chorismate => Prephenate  (cytosol)
   Genes: ALW85_RS01770

18. Prephenate dehydrogenase, EC 1.3.1.12
   NAD+ + Prephenate => 3-(4-Hydroxyphenyl)pyruvate + CO2 + NADH  (cytosol)
   Genes: ALW85_RS01780

19. Prephenate dehydratase, EC 4.2.1.51, 4.2.1.91
   H+ + Prephenate => CO2 + H2O + Phenylpyruvate  (cytosol)
   Genes: ALW85_RS01770

Genes: ALW85_RS00080, ALW85_RS00085, ALW85_RS11225, ALW85_RS01770, ALW85_RS09775, ALW85_RS04350, ALW85_RS03410, ALW85_RS10315, ALW85_RS00075, ALW85_RS04105, ALW85_RS09855, ALW85_RS01775, ALW85_RS03390, ALW85_RS01780, ALW85_RS03615, ALW85_RS10215, ALW85_RS08495, ALW85_RS10310, ALW85_RS03620, ALW85_RS03625